# Glycine, serine and threonine metabolism - Chlamydia pneumoniae AR39
KEGG pathway cpa00260
Organism: Chlamydia pneumoniae AR39 (Prokaryotes > Bacteria > Chlamydiota > Chlamydia)
Derived from the reference map by orthology, which does not show that the pathway is active here.
Class: Metabolism > Amino acid metabolism

Reactions
* L-Aspartate => 4-Phospho-L-aspartate. ATP + L-Aspartate <=> ADP + 4-Phospho-L-aspartate (R00480, EC 2.7.2.4). Catalysed by aspartate kinase: CP_0803.
* 4-Phospho-L-aspartate => L-Aspartate 4-semialdehyde. L-Aspartate 4-semialdehyde + Orthophosphate + NADP+ <=> 4-Phospho-L-aspartate + NADPH + H+ (R02291, EC 1.2.1.11). Catalysed by aspartate-semialdehyde dehydrogenase: CP_0804.
* Glycine <=> L-Serine. 5,10-Methylenetetrahydrofolate + Glycine + H2O <=> Tetrahydrofolate + L-Serine (R00945, EC 2.1.2.1). Catalysed by glycine hydroxymethyltransferase: CP_0232.
* Dihydrolipoylprotein => Lipoylprotein. Dihydrolipoylprotein + NAD+ <=> Lipoylprotein + NADH + H+ (R03815, EC 1.8.1.4). Catalysed by dihydrolipoyl dehydrogenase: CP_1037.
* L-Serine => Phosphatidylserine. CDP-diacylglycerol + L-Serine <=> CMP + Phosphatidylserine (R01800, EC 2.7.8.8). Catalysed by CDP-diacylglycerol---serine O-phosphatidyltransferase: CP_0873.
* 2-Phospho-D-glycerate <=> 3-Phospho-D-glycerate (R01518, EC 5.4.2.11). Catalysed by 2,3-bisphosphoglycerate-dependent phosphoglycerate mutase: CP_1006.

Other genes on the map
* CP_0320: glycine cleavage system H protein [K02437]
